Oxidative Phosphorylation in an organism or community that the file does not name
Subsystem of MegaModel for ASV00007 from 2 GCFs (ModelSEED/ProjectNotebooks), a genome-scale metabolic model of an organism or community that the file does not name. It holds 10 reactions and 5 genes.
The model file names no subsystems; reactions are grouped by the subsystem or pathway that their identifiers have in BiGG, VMH, KEGG or MetaCyc, so a group may be only a fragment of its pathway.

1. cytochrome oxidase bd (ubiquinol-8: 2 protons), periplasmatic (CYTBDpp)
   Ubiquinol-8 [cytosol] + 2 H+ [cytosol] + 0.5 O2 [cytosol] → Ubiquinone-8 [cytosol] + H2O [cytosol] + 2 H+ [periplasm]

2. hydrogenase (ubiquinone-8: 2 protons), periplasmatic (HYD1pp)
   Hydrogen [cytosol] + 2 H+ [cytosol] + Ubiquinone-8 [cytosol] → 2 H+ [periplasm] + Ubiquinol-8 [cytosol]

3. Hydrogenase (Demethylmenaquinone-8: 2 protons) (HYD3), EC 1.12.99.6
   2-Demethylmenaquinone 8 + Hydrogen → 2-Demethylmenaquinol 8  (cytosol)
   Genes: unknown gene and Akkermansia_muciniphila_YL44__.RAST.CDS.1485

4. D-lactate dehydrogenase (LDH_D2), EC 1.1.2.4
   D-lactate + Ubiquinone-8 → Pyruvate + Ubiquinol-8  (cytosol)
   Genes: Akkermansia_muciniphila_YL44__.RAST.CDS.2505

5. pyruvate oxidase (POX), EC 1.2.2.2
   H2O + Pyruvate + Ubiquinone-8 → Acetate + CO2 + Ubiquinol-8  (cytosol)
   Genes: Akkermansia_muciniphila_YL44__.RAST.CDS.1839

6. succinate dehyrdogenase (SUCD4), EC 1.3.99.1
   FADH2 + Ubiquinone-8 ⇌ FAD + Ubiquinol-8  (cytosol)
   Genes: Akkermansia_muciniphila_YL44__.RAST.CDS.106 and Akkermansia_muciniphila_YL44__.RAST.CDS.105

7. cytochrome oxidase bd (menaquinol-8: 2 protons), periplasmatic (CYTBD2pp)
   Menaquinol 8 [cytosol] + 2 H+ [cytosol] + 0.5 O2 [cytosol] → Menaquinone 8 [cytosol] + H2O [cytosol] + 2 H+ [periplasm]

8. Hydrogenase (menaquinone8: 2 protons), periplasmatic (HYD2pp)
   Hydrogen [cytosol] + 2 H+ [cytosol] + Menaquinone 8 [cytosol] → 2 H+ [periplasm] + Menaquinol 8 [cytosol]

9. fumarate reductase (FRD7), EC 1.3.99.1
   Fumarate + Ubiquinol-8 → Ubiquinone-8 + Succinate  (cytosol)

10. succinate dehydrogenase (irreversible) (SUCDi), EC 1.3.5.2
   Ubiquinone-8 + Succinate → Fumarate + Ubiquinol-8  (cytosol)
   Genes: Akkermansia_muciniphila_YL44__.RAST.CDS.106 or (Akkermansia_muciniphila_YL44__.RAST.CDS.105 and Akkermansia_muciniphila_YL44__.RAST.CDS.106)

Genes: Akkermansia_muciniphila_YL44__.RAST.CDS.1485, Akkermansia_muciniphila_YL44__.RAST.CDS.2505, Akkermansia_muciniphila_YL44__.RAST.CDS.1839, Akkermansia_muciniphila_YL44__.RAST.CDS.106, Akkermansia_muciniphila_YL44__.RAST.CDS.105